AGORA 1.03 Lactobacillus pentosus KCA1: Peptide metabolism
Organism: Lactobacillus pentosus KCA1
18 reactions and 2 genes.

- L-alanyl-L-aspartate + H2O ⇌ L-alanine + L-aspartate(1-) in the cytosol. Hydrolysis of L-alanyl-L-aspartate, encoded by g.24585.CDS.1684 or g.24585.CDS.1729.
- L-alanyl-L-glutamine + H2O ⇌ L-alanine + L-glutamine in the cytosol. Hydrolysis of L-alanyl-L-glutamine, encoded by g.24585.CDS.1684 or g.24585.CDS.1729.
- L-alanyl-L-glutamate + H2O ⇌ L-alanine + L-glutamate(1-) in the cytosol. Hydrolysis of L-alanyl-L-glutamate, encoded by g.24585.CDS.1684 or g.24585.CDS.1729.
- L-alanylglycine + H2O ⇌ L-alanine + Glycine in the cytosol. Hydrolysis of L-alanylglycine, encoded by g.24585.CDS.1684 or g.24585.CDS.1729.
- L-alanyl-L-histidine + H2O ⇌ L-alanine + L-histidine in the cytosol. Hydrolysis of L-alanyl-L-histidine, encoded by g.24585.CDS.1684 or g.24585.CDS.1729.
- L-alanyl-L-leucine + H2O ⇌ L-alanine + L-leucine in the cytosol. Hydrolysis of L-alanyl-L-leucine, encoded by g.24585.CDS.1684 or g.24585.CDS.1729.
- L-alanyl-L-threonine + H2O ⇌ L-alanine + L-threonine in the cytosol. Hydrolysis of L-alanyl-L-threonine, encoded by g.24585.CDS.1684 or g.24585.CDS.1729.
- H2O + L-methionyl-L-alanine ⇌ L-alanine + L-methionine in the cytosol. Hydrolysis of L-methionyl-L-alanine, encoded by g.24585.CDS.1684 or g.24585.CDS.1729.
- Glycyl-L-methionine + H2O ⇌ Glycine + L-methionine in the cytosol. Hydrolysis of Glycyl-L-methionine, encoded by g.24585.CDS.1684 or g.24585.CDS.1729.
- Glycyl-L-asparagine + H2O ⇌ L-asparagine + Glycine in the cytosol. Hydrolysis of Glycyl-L-asparagine, encoded by g.24585.CDS.1684 or g.24585.CDS.1729.
- Glycyl-L-aspartate + H2O ⇌ L-aspartate(1-) + Glycine in the cytosol. Hydrolysis of Glycyl-L-aspartate, encoded by g.24585.CDS.1684 or g.24585.CDS.1729.
- Glycyl-L-glutamine + H2O ⇌ L-glutamine + Glycine in the cytosol. Hydrolysis of Glycyl-L-glutamine, encoded by g.24585.CDS.1684 or g.24585.CDS.1729.
- Glycyl-L-glutamate + H2O ⇌ L-glutamate(1-) + Glycine in the cytosol. Hydrolysis of Glycyl-L-glutamate, encoded by g.24585.CDS.1684 or g.24585.CDS.1729.
- Glycylleucine + H2O ⇌ Glycine + L-leucine in the cytosol. Hydrolysis of Glycylleucine (EC 3.4.11.2), encoded by g.24585.CDS.1684 or g.24585.CDS.1729.
- Glycylphenylalanine + H2O ⇌ Glycine + L-phenylalanine in the cytosol. Hydrolysis of Glycylphenylalanine (EC 3.4.11.2, 3.4.13), encoded by g.24585.CDS.1684 or g.24585.CDS.1729.
- Glycylproline + H2O ⇌ Glycine + L-proline in the cytosol. Hydrolysis of Prolylglycine (EC 3.4.13.18), encoded by g.24585.CDS.1684 or g.24585.CDS.1729.
- Glycyl-L-tyrosine + H2O ⇌ Glycine + L-tyrosine in the cytosol. Hydrolysis of Glycyl-L-tyrosine, encoded by g.24585.CDS.1684 or g.24585.CDS.1729.
- Gly-Cys + H2O → L-cysteine + Glycine in the cytosol. Gly-Cys aminopeptidase, encoded by g.24585.CDS.1684 or g.24585.CDS.1729.

Genes: g.24585.CDS.1684, g.24585.CDS.1729